487.3172 (emmamglass/ProbioticsAndWomensHealth): Reactions with no subsystem
Organism: Neisseria meningitidis
99 reactions and 86 genes.
Identifiers like nmn:NMCC_1307 are KEGG genes, often of other species, which seem to stand in for this genome's matching genes.

1. Glucose 6-Phosphate Dehydrogenase (G6P-A) (rxn35355_c), EC 1.1.1.49
   6-O-phosphonato-alpha-D-glucopyranose + NADP <=> NADPH + H+ + 6-phospho-D-glucono-1-5-lactone  (cytosol)
   Genes: nmn:NMCC_1307

2. ATP:adenylylsulfate 3'-phosphotransferase (rxn03372_c), EC 2.7.1.25
   Adenylylselenate + ATP <=> 3'-Phosphoadenylylselenate + ADP + H+  (cytosol)
   Genes: lug:FPZ22_04235 or rpt:Rpal_0824 or pmob:HG718_01310 or taz:TREAZ_1731 or sno:Snov_3279 or brk:CWS35_01960

3. 4-(phosphonooxy)threonine:NAD oxidoreductase (rxn11663_c), EC 1.1.1.262
   NAD + 4-(Phosphonooxy)-threonine => NADH + CO2 + 3-Amino-2-oxopropyl phosphate  (cytosol)
   Genes: nmh:NMBH4476_0193

4. Reduced-Riboflavin:Nad+ Oxidoreductase (rxn08521_c), EC 1.5.1.30, 1.5.1.41
   Riboflavin + NADH + 2 H+ <=> Reduced riboflavin + NAD  (cytosol)
   Genes: lje:BUE77_07795 or nmp:NMBB_2105

5. Fadh2:Nad+ Oxidoreductase (rxn08458_c), EC 1.5.1.37
   FAD + NADH + H+ <=> FADH2 + NAD  (cytosol)
   Genes: lje:BUE77_07795 or nmp:NMBB_2105

6. Hydrogen Sulfide Nadp Oxidoreductase (rxn31408_c)
   H2S + 3 H2O + NADP <=> NADPH + 5 H+ + Sulfite  (cytosol)
   Genes: nmt:NMV_1237 or rpc:RPC_0660 or bmyc:DJ92_1849 or nmd:NMBG2136_1075

7. O3-Acetyl-L-serine acetate-lyase (adding hydrogen sulfide) (rxn33241_c), EC 2.5.1.47, 2.5.1.49
   H2S2O3 + O-Acetyl-L-serine + trdrd <=> Acetate + H+ + Sulfite + L-Cysteine + trdox  (cytosol)
   Genes: nme:NMB0763 or pfla:Pflav_073950

8. Protein biosynthesis (protein_rxn)
   0.5 L-Alanine + 0.25 L-Arginine + 0.5 L-Asparagine + 0.5 L-Aspartate + 0.05 L-Cysteine + 0.25 L-Glutamine + 0.5 L-Glutamate + 0.5 Glycine + 0.05 L-Histidine + 0.5 L-Isoleucine + 0.5 L-Leucine + 0.5 L-Lysine + 0.25 L-Methionine + 0.5 L-Phenylalanine + 0.25 L-Proline + 0.5 L-Serine + 0.5 L-Threonine + 0.05 L-Tryptophan + 0.25 L-Tyrosine + 0.5 L-Valine + H2O + 20 ATP => Protein biosynthesis + 20 ADP + 20 Phosphate  (cytosol)

9. Biomass Reaction (biomass_GmPos)
   0.4 Protein biosynthesis + 0.15 RNA transcription + 0.05 DNA replication + 0.05 Lipid + 0.2 Cell Wall polymer + 0.2 Cofactor Pool + 20 H2O + 20 ATP => Biomass + 20 ADP + 20 Phosphate  (cytosol)

10. Dihydrolipoamide Dehydrogenase (rxn38078_c), EC 1.8.1.4
   Dihydrolipoamide + NAD <=> NADH + H+ + Lipoamide  (cytosol)
   Genes: nmd:NMBG2136_0928 or nmp:NMBB_1485 or nmt:NMV_1448

11. 3-Methyl-2-Oxobutanoate:Lipoamide Oxidoreductase(Decarboxylating And Acceptor-2-Methylpropanoylating) (rxn30541_c), EC 1.2.4.4
   Lipoamide + H+ + 3-Methyl-2-oxobutanoate => S-(2-Methylpropionyl)-dihydrolipoamide + CO2  (cytosol)
   Genes: sta:STHERM_c19760

12. 2-oxoisovalerate dehydrogenase, putative / 3-methyl-2-oxobutanoate dehydrogenase, putative / branched-chain alpha-keto acid dehydrogenase E1 alpha subunit, putative (rxn31250_c), EC 1.2.4.4
   2-Oxo-3-methylvalerate + H+ + Lipoamide <=> S-(2-Methylbutanoyl)-dihydrolipoamide + CO2  (cytosol)
   Genes: sta:STHERM_c19760

13. PYRUVATEDECARB-RXN (rxn38276_c), EC 1.2.4.1
   Pyruvate + H+ + Lipoamide => CO2 + S-Acetyldihydrolipoamide  (cytosol)
   Genes: nmc:NMC1278

14. [enzyme]-S-sulfanylcysteine:tRNA-uridine sulfurtransferase(ATP-hydrolysing) (rxn14132_c), EC 2.8.1.4
   tRNA uridine + C15812 + ATP <=> tRNA containing s2U + C15811 + PPi + AMP  (cytosol)
   Genes: nmq:NMBM04240196_0673 or rxy:Rxyl_1354

15. (FeFe)-hydrogenase (rxn35454_c), EC 1.12.7.2, 1.12.99.-
   2 Reducedferredoxin + 2 H+ <=> 2 Oxidizedferredoxin + H2  (cytosol)
   Genes: thg:TCELL_1277 or ton:TON_1592 or emi:Emin_1130

16. 2-oxoglutarate synthase (rxn31312_c), EC 1.2.7.3
   CO2 + H+ + Succinyl-CoA + Reducedferredoxin <=> CoA + 2-Oxoglutarate + Oxidizedferredoxin  (cytosol)
   Genes: vdi:Vdis_2275

17. Phenylacetyl-CoA oxygenase/reductase (rxn12776_c)
   O2 + Phenylacetyl-CoA + H2 <=> 1,2-Dihydroxy-1,2-dihydrophenylacetyl-CoA  (cytosol)

18. 1,2-Dihydroxy-1,2-dihydrophenylacetyl-CoA Hydratase/Isomerase/Ketothiolase complex (rxn12772_c)
   1,2-Dihydroxy-1,2-dihydrophenylacetyl-CoA + 2 H2O + CoA <=> Acetyl-CoA + H+ + (3S)-3-Hydroxyadipyl-CoA + H2  (cytosol)

19. Acetyl-Coa Carboxylase (Biotin-Dependent) (rxn34705_c), EC 6.4.1.2
   Carboxybiotin-carboxyl-carrier protein + Acetyl-CoA <=> Holo-[carboxylase] + Malonyl-CoA  (cytosol)
   Genes: nmm:NMBM01240149_0989 or nma:NMA0880

20. biotin carboxylase (rxn34708_c), EC 6.3.4.14
   ATP + H2CO3 + Holo-[carboxylase] <=> ADP + Phosphate + H+ + Carboxybiotin-carboxyl-carrier protein  (cytosol)
   Genes: nms:NMBM01240355_1792

21. Fatty acid oxidation (octadecanoate) (rxn10106_c)
   8 NADH + PPi + AMP + 9 Acetyl-CoA + 9 H+ + 8 FADH2 => ocdca + 8 H2O + ATP + 8 NAD + 9 CoA + 8 FAD  (cytosol)

22. Lysophospholipase L2 (2-acylglycerophosphotidate, n-C18:0) (rxn08822_c), EC 3.1.1.5
   2-octadecanoyl-sn-glycerol 3-phosphate + H2O <=> 2 H+ + Glycerol-3-phosphate + ocdca  (cytosol)

23. Lysophospholipase L2 (2-acylglycerophosphotidate, n-C16:0) (rxn08820_c), EC 3.1.1.5
   2-hexadecanoyl-sn-glycerol 3-phosphate + H2O <=> 2 H+ + Glycerol-3-phosphate + Palmitate  (cytosol)

24. Phosphatidylglycerol synthase (n-C16:0) (rxn09111_c), EC 2.7.8.5
   Glycerol-3-phosphate + CDP-1,2-dihexadecanoylglycerol <=> Phosphatidylglycerophosphate dihexadecanoyl + CMP  (cytosol)

25. Lipid composition (lipid_rxn)
   0.005 Diglucosyl-1,2 dimyristoylglycerol + 0.005 Phosphatidylglycerophosphate ditetradecanoyl + 0.005 Phosphatidylglycerophosphate dihexadecanoyl + 0.005 Phosphatidylglycerol dioctadecanoyl + 0.005 Diglucosyl-1,2 dipalmitoylglycerol + 0.005 Monoglucosyl-1,2 dipalmitoylglycerol + 0.005 Monoglucosyl-1,2 dimyristoylglycerol => Lipid  (cytosol)

26. Phosphatidylglycerol synthase (n-C14:0) (rxn09109_c), EC 2.7.8.5
   Glycerol-3-phosphate + CDP-1,2-ditetradecanoylglycerol <=> Phosphatidylglycerophosphate ditetradecanoyl + CMP  (cytosol)

27. Lysophospholipase L2 (2-acylglycerophosphotidate, n-C14:0) (rxn08818_c), EC 3.1.1.5
   2-tetradecanoyl-sn-glycerol 3-phosphate + H2O <=> 2 H+ + Glycerol-3-phosphate + Myristic acid  (cytosol)

28. Phospholipase A1 (phosphatidate, n-C14:0) (periplasm) (rxn09124_c), EC 3.1.1.32
   H2O + 1,2-ditetradecanoyl-sn-glycerol 3-phosphate <=> H+ + Myristic acid + 2-tetradecanoyl-sn-glycerol 3-phosphate  (cytosol)

29. Phospholipase A1 (phosphatidate, n-C16:0) (periplasm) (rxn09126_c), EC 3.1.1.32
   H2O + 1,2-dihexadecanoyl-sn-glycerol 3-phosphate <=> H+ + Palmitate + 2-hexadecanoyl-sn-glycerol 3-phosphate  (cytosol)

30. Phospholipase A1 (phosphatidate, n-C18:0) (periplasm) (rxn09128_c), EC 3.1.1.32
   H2O + 1,2-dioctadecanoyl-sn-glycerol 3-phosphate <=> H+ + ocdca + 2-octadecanoyl-sn-glycerol 3-phosphate  (cytosol)

31. Fatty acid oxidation (tetradecanoate) (rxn10105_c)
   6 NADH + PPi + AMP + 7 Acetyl-CoA + 7 H+ + 6 FADH2 => Myristic acid + 6 H2O + ATP + 6 NAD + 7 CoA + 6 FAD  (cytosol)

32. Cofactor Pool (cofactor_rxn)
   0.005 Na+ + 0.005 Ca2+ + 0.005 K+ + 0.005 BIOT + 0.005 PAN + 0.005 Pyridoxol + 0.005 Folate + 0.005 Nicotinamide + 0.005 ABEE + 0.005 Riboflavin + 0.005 Thiamin + 0.005 Co2+ + 0.005 Mn2+ + 0.005 Mg + 0.005 Fe2+ + 0.005 Cl- + 0.005 Acetyl-CoA + 0.0005 CoA + 0.0005 FAD + 0.005 NAD + 0.005 NADH + 0.005 NADP + 0.005 NADPH + 0.005 ATP + 0.005 ADP + 0.5 Phosphate + 0.005 PPi + 0.005 GTP + 0.005 GDP => Cofactor Pool  (cytosol)

33. Fatty acid oxidation (n-C16:0) (rxn10104_c)
   7 NADH + PPi + AMP + 8 Acetyl-CoA + 8 H+ + 7 FADH2 => 7 H2O + ATP + 7 NAD + 8 CoA + 7 FAD + Palmitate  (cytosol)

34. rxn41598_c, EC 1.18.6.2
   40 H2O + 40 ATP + N2 + 12 Reduced-ferredoxins <=> 40 ADP + 40 Phosphate + 2 NH3 + 26 H+ + 3 H2 + 12 Oxidized-ferredoxins  (cytosol)

35. nitrogenase (rxn10580_c)
   32 H2O + 32 ATP + N2 + 8 ferredoxin (reduced) 2[4Fe-4S] <=> 32 ADP + 32 Phosphate + 2 NH3 + 22 H+ + H2 + 8 ferredoxin (oxidized) 2[4Fe-4S]  (cytosol)

36. indolepyruvate ferredoxin oxidoreductase (phenylpyvurate) (rxn10562_c)
   2 ferredoxin (oxidized) 2[4Fe-4S] + CoA + Phenylpyruvate <=> 2 ferredoxin (reduced) 2[4Fe-4S] + CO2 + H+ + Phenylacetyl-CoA  (cytosol)

37. rxn41785_c, EC 1.17.1.11
   2 Oxidized-ferredoxins + NAD + 2 Formate <=> 2 Reduced-ferredoxins + NADH + 2 CO2 + H+  (cytosol)

38. NADH:(quinone-acceptor) oxidoreductase (rxn06429_c), EC 1.6.5.2
   Vitamin K + NADH + H+ <=> Reduced Vitamin K + NAD  (cytosol)
   Genes: dat:HRM2_16600 or nfl:COO91_09406 or meth:MBMB1_1731 or esj:SJ05684_b55300

39. CTP:tRNA cytidylyltransferase (rxn16221_c), EC 2.7.7.72
   tRNA with a 3' cytidine + CTP <=> tRNA with a 3' CC + PPi + H+  (cytosol)
   Genes: blab:EYS05_11570 or nmd:NMBG2136_1121

40. ATP:tRNA adenylyltransferase (rxn16223_c), EC 2.7.7.72
   tRNA with a 3' CC + ATP <=> tRNA with a 3' CCA end + PPi + H+  (cytosol)
   Genes: blab:EYS05_11570 or nmd:NMBG2136_1121

41. Cytochrome C Oxidase (rxn33884_c), EC 1.7.2.1, 1.9.3.1
   O2 + 4 H+ + 4 Cytochrome c2+ <=> 2 H2O + 4 Cytochrome c3+  (cytosol)
   Genes: abs:AZOBR_p440047 or vim:GWK91_14365 or hhy:Halhy_4875

42. Ferrocytochrome C Oxygen Oxidoreductase (rxn31385_c)
   3 O2 + 12 H+ + 4 Cytochrome c2+ <=> 6 H2O + 4 Cytochrome c3+  (cytosol)

43. Udp-N-Acetyl-D-Galactosamine:D-Glucuronyl-N-Acetyl-1,3-Beta-D-Galactosaminylproteoglycan Beta-1,4-N-Acetylgalactosaminyltransferase (rxn06741_c), EC 2.4.1.175
   D-Glucuronyl-N-acetyl-1,3-beta-D-galactosaminylproteoglycan + UDP-N-acetyl-D-galactosamine <=> N-Acetyl-beta-D-galactosaminyl-1,4-beta-D-glucuronyl-N-acetyl-1,3- beta-D-galactosaminylproteoglycan + UDP  (cytosol)
   Genes: cph:Cpha266_2341

44. Alpha-D-Glucuronate:N-Acetyl-Beta-D-Galactosaminyl-(1->4)-Beta-D-Glucuronosyl-Proteoglycan 3-Beta-Glucuronosyltransferase (rxn07241_c), EC 2.4.1.226
   N-Acetyl-beta-D-galactosaminyl-(1->4)-beta-D- glucuronosylproteoglycan + UDPglucuronate <=> beta-D-Glucuronosyl-(1->3)-N-acetyl-beta-D-galactosaminyl-(1->4)- beta-D-glucuronosylproteoglycan + UDP  (cytosol)
   Genes: cph:Cpha266_2341

45. ATP:N-acetyl-D-glucosamine 1-phosphotransferase (rxn15882_c), EC 2.7.1.162
   N-Acetyl-beta-D-glucosamine + ATP <=> 2-acetamido-2-deoxy-1-O-phosphonato-alpha-D-glucopyranose + ADP + H+  (cytosol)
   Genes: ret:RHE_CH00029 or mro:MROS_1678 or nme:NMB0279

46. N-Acetylmuramoyl-Ala amidohydrolase (rxn02875_c), EC 3.5.1.28
   N-Acetylmuramoyl-Ala + H2O <=> N-Acetyl-D-muramoate + L-Alanine  (cytosol)
   Genes: ssp:SSP2357 or top:TOPB45_0428 or nmq:NMBM04240196_0463 or non:NOS3756_29020 or rli:RLO149_c011420 or nmp:NMBB_1637 or roc:HF520_02550

47. rxn03282 (rxn03282_c), EC 1.1.1.1
   5beta-Cholestane-3alpha,7alpha,26-triol + NAD <=> 3alpha,7alpha-Dihydroxy-5beta-cholestan-26-al + NADH + H+  (cytosol)
   Genes: std:SPPN_10495 or halr:EFA46_010005

48. Pled (rxn26310_c), EC 2.7.7.65
   2 GTP <=> cdiGMP + 2 PPi + 2 H+  (cytosol)
   Genes: pep:AQ505_20000 or ccro:CMC5_062170 or ark:D6B99_10460 or dba:Dbac_1483

49. Monocarboxylic acid amide amidohydrolase (rxn06522_c), EC 3.5.1.4
   Monocarboxylic acid amide + H2O <=> NH3 + Carboxylic acid  (cytosol)
   Genes: vei:Veis_0353 or lagg:B0E33_10030

50. Histidinol dehydrogenase (rxn28381_c), EC 1.1.1.23
   H2O + 2 NAD + L-Histidinol <=> 2 NADH + 3 H+ + L-Histidine  (cytosol)
   Genes: nme:NMB1581

51. precorrin-6Y C5,15-methyltransferase (decarboxylating) (rxn04051_c), EC 2.1.1.132
   Cobalt-precorrin 6B + 2 S-Adenosyl-L-methionine <=> Cobalt-precorrin 8 + CO2 + 2 S-Adenosyl-homocysteine + H+  (cytosol)
   Genes: step:IC006_1623 or hav:AT03_05660

52. S-adenosyl-L-methionine:tRNA 5-methylaminomethyl-2-thiouridinemethyltransferase (rxn14216_c), EC 2.1.1.61
   tRNA containing 5-aminomethyl-2-thiouridine + S-Adenosyl-L-methionine <=> tRNA containing 5-methylaminomethyl-2-thiouridylate + S-Adenosyl-homocysteine + H+  (cytosol)
   Genes: aqs:DKK66_00210

53. (S)-2-Acetolactate pyruvate-lyase (carboxylating) (rxn34626_c), EC 2.2.1.6
   2-Hydroxyethyl-ThPP + Pyruvate <=> TPP + (2S)-2-hydroxy-2-methyl-3-oxobutanoate  (cytosol)
   Genes: nmn:NMCC_1480 or nme:NMB1576 or rub:GBA63_11955

54. (S)-2-Aceto-2-hydroxybutanoate pyruvate-lyase (carboxylating) (rxn31792_c), EC 2.2.1.6
   2-Oxobutyrate + 2-Hydroxyethyl-ThPP <=> TPP + 2-Aceto-2-hydroxybutanoate  (cytosol)
   Genes: nmn:NMCC_1480 or nme:NMB1576 or rub:GBA63_11955

55. 2-Acetolactate pyruvate-lyase (carboxylating) (rxn33391_c), EC 2.2.1.6
   Pyruvate + 2-Hydroxyethyl-ThPP <=> TPP + ALCTT  (cytosol)
   Genes: nmn:NMCC_1480 or nme:NMB1576 or rub:GBA63_11955

56. dTDPglucose 4-epimerase (rxn32605_c), EC 5.1.3.2
   dTDPglucose <=> dTDP-galactose  (cytosol)
   Genes: nme:NMB0064 or mbas:ALGA_1254 or nmp:NMBB_0082 or nmz:NMBNZ0533_0083

57. Aconitate Hydratase, Glyoxysome (rxn35518_c), EC 4.2.1.3
   Citrate <=> Isocitrate  (cytosol)
   Genes: nma:NMA1761 or dex:HWD60_11570

58. (5-L-Glutamyl)-Peptide:Se-Methylselenocysteine 5-Glutamyltransferase (rxn06817_c), EC 2.3.2.2
   Se-Methylselenocysteine + (5-L-Glutamyl)-peptide <=> 5-L-Glutamyl-Se-methylselenocysteine + Peptide  (cytosol)
   Genes: nms:NMBM01240355_1028

59. gamma-glutamyltranspeptidase family protein (rxn31675_c), EC 2.3.2.2
   Leukotriene C4 + H2O <=> LTD4 + 2-Aminoglutaric acid  (cytosol)
   Genes: nms:NMBM01240355_1028

60. Gamma Glutamyl Beta Aminopropiononitrile Amidohydrolase (rxn31443_c)
   2-Aminoglutaric acid + H+ + L-3-Cyanoalanine => gamma-Glutamyl-3-aminopropiononitrile + H2O + CO2  (cytosol)
   Genes: nms:NMBM01240355_1028

61. 15-cis-phytoene:plastoquinone oxidoreductase (rxn16495_c), EC 1.3.5.5
   2 Plastoquinone + 15-cis-Phytoene <=> (6E,10Z,12E,14E,16Z,18E,20E,22Z,26E)-2,6,10,14,19,23,27,31-octamethyldotriaconta-2,6,10,12,14,16,18,20,22,26,30-undecaene + 2 Plastoquinol  (cytosol)
   Genes: sva:SVA_2656

62. R07510 (rxn32292_c), EC 1.14.99.-
   15-cis-Phytoene => 9,9'-Di-cis-zeta-carotene + 4 H+  (cytosol)
   Genes: sva:SVA_2656

63. Malate Oxidase (rxn20161_c), EC 1.1.3.3
   O2 + L-Malate => H2O2 + Oxaloacetate  (cytosol)
   Genes: acti:UA75_05545 or nmp:NMBB_2410

64. Protein N6 Octanoyl Lysine Sulfur Sulfurtransferase (rxn31528_c)
   2 S + S-Adenosyl-L-methionine + Protein N6-(octanoyl)lysine <=> Protein N6-(lipoyl)lysine + L-Methionine + H+ + 5'-Deoxyadenosine  (cytosol)
   Genes: nme:NMB1216

65. 3'(2'),5'-BISPHOSPHATE-NUCLEOTIDASE-RXN (rxn32810_c), EC 3.1.3.7
   H2O + Adenosine 3-5-bisphosphate => Phosphate + AMP  (cytosol)
   Genes: nms:NMBM01240355_1752 or dal:Dalk_2742

66. 1.3.1.10-RXN (rxn37889_c), EC 1.3.1.104, 1.3.1.39
   Acyl-[acyl-carrier protein] + NADP <=> trans-2,3-Dehydroacyl-[acyl-carrier protein] + NADPH + H+  (cytosol)
   Genes: nmq:NMBM04240196_0344

67. Atp:L-Selenomethione S-Adenosyltransferase (rxn03264_c), EC 2.5.1.6
   Selenomethionine + H2O + ATP <=> Se-Adenosylselenomethionine + Phosphate + PPi + H+  (cytosol)
   Genes: nmd:NMBG2136_0419

68. tRNA containing 5-carboxymethylaminomethyl-2-thiouridine:oxygenoxidoreductase (rxn13976_c), EC 1.5.3.-
   tRNA containing cnm5s2U + H2O + O2 <=> tRNA containing 5-aminomethyl-2-thiouridine + H2O2 + Glyoxalate  (cytosol)
   Genes: aqs:DKK66_00210

69. UDP-N-acetyl-D-glucosamine:protein-O-beta-N-acetyl-D-glucosaminyl transferase (rxn16520_c), EC 2.4.1.255
   [Protein]-L-serine + UDP-N-acetylglucosamine <=> [Protein]-3-O-(N-acetyl-D-glucosaminyl)-L-serine + UDP  (cytosol)
   Genes: app:CAP2UW1_1847

70. Methanol Hydrogen Peroxide Oxidoreductase (rxn31397_c), EC 1.11.1.21, 1.11.1.6, 1.11.1.7
   H2O2 + Methanol => Formaldehyde + 2 H2O  (cytosol)
   Genes: nmp:NMBB_0235

71. Nicotinate Nucleotide Pyrophosphate Phosphoribosyltransferase Carboxylating (rxn31437_c)
   H+ + 5 PRPP + 3 Quinolinate => 13 CO + 6 PPi + 3 Nicotinate ribonucleotide  (cytosol)
   Genes: nme:NMB0396

72. tRNA-guanine:queuine tRNA-ribosyltransferase (rxn06485_c), EC 2.4.2.29
   Base Q + tRNA guanine <=> tRNA queuine + Guanine  (cytosol)
   Genes: psf:PSE_3210 or ngk:NGK_0442

73. Plastoquinol:oxidized-plastocyanin oxidoreductase (rxn12059_c), EC 1.10.9.1
   Plastoquinol-9 + 2 Oxidized plastocyanin <=> Plastoquinone A + 2 Reduced plastocyanin + 2 H+  (cytosol)
   Genes: syw:SYNW1841

74. Plastoquinol:oxidized-plastocyanin oxidoreductase (rxn11995_c), EC 1.10.9.1
   Plastoquinol-1 + 2 Oxidized plastocyanin <=> Plastoquinone-1 + 2 H+ + 2 Reduced plastocyanin  (cytosol)
   Genes: syw:SYNW1841

75. diacylglycerol kinase (n-C16:0) (rxn34879_c), EC 2.7.1.107
   1,2-Diacyl-sn-glycerol dihexadecanoyl + ATP <=> 1,2-dihexadecanoyl-sn-glycerol 3-phosphate + ADP  (cytosol)

76. CDP-Diacylglycerol pyrophostatase (n-C16:0) (rxn08202_c), EC 3.6.1.26
   CDP-1,2-dihexadecanoylglycerol + H2O <=> CMP + H+ + 1,2-dihexadecanoyl-sn-glycerol 3-phosphate  (cytosol)

77. CDP-Diacylglycerol pyrophostatase (n-C14:0) (rxn08200_c), EC 3.6.1.26
   CDP-1,2-ditetradecanoylglycerol + H2O <=> 1,2-ditetradecanoyl-sn-glycerol 3-phosphate + CMP + H+  (cytosol)

78. diacylglycerol kinase (n-C14:0) (rxn08295_c), EC 2.7.1.107
   ATP + 1,2-Diacyl-sn-glycerol ditetradecanoyl <=> ADP + 1,2-ditetradecanoyl-sn-glycerol 3-phosphate  (cytosol)

79. mevalonate kinase (gtp) (rxn09615_c)
   Mevalonic acid + GTP <=> 5-phosphomevalonate + GDP + H+  (cytosol)

80. Nitric Oxide,Nad(P)H:Oxygen Oxidoreductase (rxn20769_c), EC 1.14.12.17
   NADH-P-OR-NOP + 2 O2 + 2 NO <=> NAD(P)+ + H+ + 2 Nitrate  (cytosol)

81. 4-Aminobenzoate Hydroxylase (rxn18920_c), EC 1.14.13.27
   O2 + 2 H+ + ABEE + NADH-P-OR-NOP <=> H2O + CO2 + p-Aminophenol + NAD(P)+  (cytosol)

82. Peptidoglycan synthesis (peptidoglycan_rxn)
   Undecaprenyl-diphospho-N-acetylmuramoyl-(N-acetylglucosamine)-L-alanyl-gamma-D-glutamyl-L-lysyl-D-alanyl-D-alanine + Undecaprenyl-diphospho-N-acetylmuramoyl--N-acetylglucosamine-L-ala-D-glu-meso-2-6-diaminopimeloyl-D-ala-D-ala + 4 ATP + H2O => generic peptidoglycan (mass) + Bactoprenyl diphosphate + 0.5 D-Alanine + 4 ADP + 4 Phosphate  (cytosol)

83. Gram positive cell wall biosynthesis (GmPos_cellwall)
   0.05 Teichoic acid + 1.5 generic peptidoglycan (mass) => Cell Wall polymer  (cytosol)

84. DNA replication (dna_rxn)
   dATP + 0.5 dCTP + TTP + 0.5 dGTP + 4 ATP + H2O => DNA replication + 4 ADP + 4 Phosphate + PPi  (cytosol)

85. RNA transcription (rna_rxn)
   0.5 CTP + 0.5 UTP + 2 ATP + 0.5 GTP + H2O => RNA transcription + 2 ADP + 2 Phosphate + PPi  (cytosol)

86. nitrite oxidase (rxn14184_c)
   O2 + 2 Nitrite => 2 H+ + 2 Nitrate  (cytosol)

87. L-Aspartate:ammonia ligase (ADP-forming) (rxn00339_c), EC 6.3.1.4
   ATP + NH3 + L-Aspartate => L-Asparagine + ADP + Phosphate + H+  (cytosol)

88. Teichoic acid biosynthesis (teichoicacid_rxn)
   CDPglycerol + N-Acetyl-beta-D-mannosaminyl-1,4-N-acetyl-D- glucosaminyldiphosphoundecaprenol => CMP + Teichoic acid  (cytosol)

89. rxn11036 (rxn11036_c)
   H2O + ATP + CO2 + Dimethylacryloyl-CoA => ADP + Phosphate + 2 H+ + 3-Methylglutaconyl-CoA  (cytosol)

90. palmitoyl-UDP-glucosyltransferase (monoglucosyl) (rxn10280_c)
   UDP-glucose + 1,2-Diacyl-sn-glycerol dihexadecanoyl <=> Monoglucosyl-1,2 dipalmitoylglycerol + UDP  (cytosol)

91. palmitoyl-UDP-glucosyltransferase (diglucosyl) (rxn10271_c)
   UDP-glucose + Monoglucosyl-1,2 dipalmitoylglycerol <=> Diglucosyl-1,2 dipalmitoylglycerol + UDP  (cytosol)

92. alcohol dehydrogenase [NAD(P)+] (rxn36080_c), EC 1.1.1.71
   NADP + Fenchyl alcohol <=> NADPH + H+ + Geranial  (cytosol)

93. Aldehyde Dehydrogenase [Nad(P)+] (rxn36507_c), EC 1.2.1.5
   Geranial + H2O + NAD + 2 H+ <=> NADH + Decanoate  (cytosol)

94. Sodium Pump (rxn18910_c), EC 3.6.3.9, 7.2.2.l
   H2O [extracellular] + ATP [cytosol] + 2 K+ [extracellular] + 3 Na+ [extracellular] <=> ADP [cytosol] + Phosphate [cytosol] + H+ [cytosol] + 2 K+ [cytosol] + 3 Na+ [cytosol]

95. myristoyl-UDP-glucosyltransferase (monoglucosyl) (rxn10281_c)
   1,2-Diacyl-sn-glycerol ditetradecanoyl + UDP-glucose <=> Monoglucosyl-1,2 dimyristoylglycerol + UDP  (cytosol)

96. myristoyl-UDP-glucosyltransferase (diglucosyl) (rxn10272_c)
   UDP-glucose + Monoglucosyl-1,2 dimyristoylglycerol <=> UDP + Diglucosyl-1,2 dimyristoylglycerol  (cytosol)

97. Deoxycytidine kinase (rxn38868_c), EC 2.7.1.74
   ATP + Deoxycytidine => H+ + dCMP + dGDP  (cytosol)

98. cardiolipin hydrolase (periplasm, n-C18:0) (rxn08224_c)
   cardiolipin tetraoctadecanoyl + H2O <=> 1,2-dioctadecanoyl-sn-glycerol 3-phosphate + Phosphatidylglycerol dioctadecanoyl  (cytosol)

99. cardiolipin synthase (periplasmic, n-C18:0) (rxn08231_c)
   2 Phosphatidylglycerol dioctadecanoyl <=> Glycerol + cardiolipin tetraoctadecanoyl  (cytosol)

Genes: nmn:NMCC_1307, lug:FPZ22_04235, rpt:Rpal_0824, pmob:HG718_01310, taz:TREAZ_1731, sno:Snov_3279, brk:CWS35_01960, nmm:NMBM01240149_0989, nma:NMA0880, sta:STHERM_c19760, nmh:NMBH4476_0193, lje:BUE77_07795, nmp:NMBB_2105, nmt:NMV_1237, rpc:RPC_0660, bmyc:DJ92_1849, nmd:NMBG2136_1075, nmd:NMBG2136_0928, nmp:NMBB_1485, nmt:NMV_1448, nmq:NMBM04240196_0673, rxy:Rxyl_1354, thg:TCELL_1277, ton:TON_1592, emi:Emin_1130, dat:HRM2_16600, nfl:COO91_09406, meth:MBMB1_1731, esj:SJ05684_b55300, blab:EYS05_11570, nmd:NMBG2136_1121, abs:AZOBR_p440047, vim:GWK91_14365, hhy:Halhy_4875, cph:Cpha266_2341, ret:RHE_CH00029, mro:MROS_1678, nme:NMB0279, ssp:SSP2357, top:TOPB45_0428, nmq:NMBM04240196_0463, non:NOS3756_29020, rli:RLO149_c011420, nmp:NMBB_1637, roc:HF520_02550, std:SPPN_10495, halr:EFA46_010005, pep:AQ505_20000, ccro:CMC5_062170, ark:D6B99_10460, dba:Dbac_1483, vei:Veis_0353, lagg:B0E33_10030, nme:NMB1581, step:IC006_1623, hav:AT03_05660, nmn:NMCC_1480, nme:NMB1576, rub:GBA63_11955, nme:NMB0064, mbas:ALGA_1254, nmp:NMBB_0082, nmz:NMBNZ0533_0083, nms:NMBM01240355_1792, nma:NMA1761, dex:HWD60_11570, nms:NMBM01240355_1028, nme:NMB0763, pfla:Pflav_073950, nmc:NMC1278, sva:SVA_2656, acti:UA75_05545, nmp:NMBB_2410, nme:NMB1216, nms:NMBM01240355_1752, dal:Dalk_2742, vdi:Vdis_2275, nmq:NMBM04240196_0344, nmd:NMBG2136_0419, aqs:DKK66_00210, app:CAP2UW1_1847, nmp:NMBB_0235, nme:NMB0396, psf:PSE_3210, ngk:NGK_0442, syw:SYNW1841